L_lactis_3A (DriesClose/Validation-PaRMMoSaHN): guanine and guanosine salvage
Organism: an organism or community that the file does not name
18 reactions and 6 genes.

- Phosphate + Adenosine ⇌ Adenine + Ribose 1-phosphate in the cytosol. Adenosine:phosphate alpha-D-ribosyltransferase (EC 2.4.2.1), encoded by EABAIN_05330. KEGG R01561; MetaNetX MNXR103343.
- PRPP + Adenine → PPi + H+ + AMP in the cytosol. AMP:diphosphate phospho-D-ribosyltransferase (EC 2.4.2.7), encoded by EABAIN_00100 or EABAIN_03250 or EABAIN_07840. KEGG R00190; MetaNetX MNXR95482.
- Phosphate + Deoxyadenosine ⇌ Adenine + deoxyribose-1-phosphate in the cytosol. Deoxyadenosine:orthophosphate ribosyltransferase (EC 2.4.2.1), encoded by EABAIN_05330. KEGG R02557; MetaNetX MNXR103344.
- Phosphate + Deoxyguanosine ⇌ Guanine + deoxyribose-1-phosphate in the cytosol. Deoxyguanosine:orthophosphate ribosyltransferase (EC 2.4.2.2, 2.4.2.4), encoded by EABAIN_05330 or EABAIN_07435. KEGG R01969; MetaNetX MNXR103346.
- PRPP + Guanine → PPi + H+ + GMP in the cytosol. GMP:diphosphate 5-phospho-alpha-D-ribosyltransferase (EC 2.4.2.7), encoded by EABAIN_00100 or EABAIN_03250 or EABAIN_06105 or EABAIN_07840. KEGG R01229; MetaNetX MNXR100409.
- Phosphate + Guanosine ⇌ Ribose 1-phosphate + Guanine in the cytosol. guanosine:phosphate alpha-D-ribosyltransferase (EC 2.4.2.1), encoded by EABAIN_05330. KEGG R02147; MetaNetX MNXR103345.
- Phosphate + Inosine ⇌ Ribose 1-phosphate + HYXN in the cytosol. inosine:phosphate alpha-D-ribosyltransferase (EC 2.4.2.1), encoded by EABAIN_05330. KEGG R01863; MetaNetX MNXR103347.
- PRPP + HYXN → PPi + H+ + IMP in the cytosol. IMP:diphosphate phospho-D-ribosyltransferase (EC 2.4.2.8), encoded by EABAIN_00100 or EABAIN_07840. KEGG R01132; MetaNetX MNXR100752.
- Phosphate + Deoxyinosine ⇌ HYXN + deoxyribose-1-phosphate in the cytosol. Deoxyinosine:orthophosphate ribosyltransferase (EC 2.4.2.2, 2.4.2.4), encoded by EABAIN_05330 or EABAIN_07435. KEGG R02748; MetaNetX MNXR103348.
- Phosphate + Deoxyuridine ⇌ Uracil + deoxyribose-1-phosphate in the cytosol. deoxyuridine:orthophosphate 2-deoxy-D-ribosyltransferase (EC 2.4.2.2, 2.4.2.4), encoded by EABAIN_05330 or EABAIN_07435. KEGG R02484; MetaNetX MNXR97818.
- Phosphate + Nebularine ⇌ Ribose 1-phosphate + Purine in the cytosol. purine-nucleoside:phosphate ribosyltransferase (EC 2.4.2.1), encoded by EABAIN_05330. KEGG R08368; MetaNetX MNXR103350.
- Phosphate + N-Ribosylnicotinamide → H+ + Ribose 1-phosphate + Nicotinamide in the cytosol. N-Ribosylnicotinamide:orthophosphate ribosyltransferase (EC 2.4.2.1), encoded by EABAIN_05330. KEGG R02294; MetaNetX MNXR103048.
- Phosphate + Nicotinate D-ribonucleoside → H+ + Ribose 1-phosphate + Niacin in the cytosol. Nicotinate D-ribonucleoside:orthophosphate ribosyltransferase (EC 2.4.2.1), encoded by EABAIN_05330. KEGG R02295; MetaNetX MNXR102011.
- Phosphate + Xanthosine → Ribose 1-phosphate + XAN in the cytosol. Xanthosine:orthophosphate ribosyltransferase (EC 2.4.2.1), encoded by EABAIN_05330. KEGG R02297; MetaNetX MNXR103349.
- PRPP + XAN → PPi + H+ + XMP in the cytosol. XMP:pyrophosphate phosphoribosyltransferase (EC 2.4.2.22), encoded by EABAIN_00100 or EABAIN_06105 or EABAIN_07840. KEGG R02142; MetaNetX MNXR105243.
- PRPP + Mercaptopurine ⇌ PPi + 6-Thioinosine 5'-monophosphate in the cytosol. 6-thioinosine 5'-monophosphate:diphosphate phospho-D-ribosyltransferase (EC 2.4.2.8), encoded by EABAIN_00100 or EABAIN_07840. KEGG R08237; MetaNetX MNXR95099.
- PRPP + 6-Methylmercaptopurine → PPi + 6-Methylthioinosine-5'-monophosphate in the cytosol. 6-methylthiopurine 5'-monophosphate ribonucleotide:diphosphate phospho-D-ribosyltransferase (EC 2.4.2.8), encoded by EABAIN_00100 or EABAIN_07840. KEGG R08238; MetaNetX MNXR111796.
- PRPP + Thioguanine ⇌ PPi + 6-Thioguanosine monophosphate in the cytosol. 6-thioguanosine monophosphate:diphosphate phospho-D-ribosyltransferase (EC 2.4.2.8), encoded by EABAIN_00100 or EABAIN_07840. KEGG R08245; MetaNetX MNXR104799.

Genes: EABAIN_00100, EABAIN_03250, EABAIN_07840, EABAIN_06105, EABAIN_05330, EABAIN_07435